One subsystem of Path2Models BMID000000142643, a genome-scale metabolic model of Nostoc sp. (strain ATCC 29411 / PCC 7524): 11 reactions and 9 genes.
The model assigns no subsystems; reactions are grouped by the KEGG pathway of their KEGG reaction, so a group may be only a fragment of its pathway. Arrows are two-way because the pipeline did not curate directions.

1. sn-Glycero-3-phosphoethanolamine glycerophosphohydrolase, EC 3.1.4.2, 3.1.4.46
   H2O + sn-glycero-3-phosphoethanolamine zwitterion ⇌ H(+) + ethanolamine + sn-glycerol 3-phosphate(2-)  (intracellular)
   Genes: Nos7524_3175 or Nos7524_5185

2. acyl-CoA:sn-glycerol-3-phosphate 1-O-acyltransferase, EC 2.3.1.15
   CoA + 1-acyl-sn-glycerol 3-phosphate ⇌ acyl-CoA + sn-glycerol 3-phosphate(2-)  (intracellular)
   Genes: Nos7524_2538 or Nos7524_3446

3. acyl-CoA:1-acyl-sn-glycerol-3-phosphate 2-O-acyltransferase, EC 2.3.1.51
   a 1,2-diacylglycerol-3-phosphate + CoA ⇌ 1-acyl-sn-glycerol 3-phosphate + acyl-CoA  (intracellular)
   Genes: Nos7524_3443

4. sn-Glycerol-3-phosphate:NAD+ 2-oxidoreductase, EC 1.1.1.261, 1.1.1.8, 1.1.1.94
   H(+) + NADH(2-) + glycerone phosphate ⇌ sn-glycerol 3-phosphate(2-) + NAD(+)  (intracellular)
   Genes: Nos7524_0328

5. sn-Glycerol-3-phosphate:NADP+ 2-oxidoreductase, EC 1.1.1.261, 1.1.1.94
   H(+) + NADPH + glycerone phosphate ⇌ NADP(+) + sn-glycerol 3-phosphate(2-)  (intracellular)
   Genes: Nos7524_0328

6. sn-Glycero-3-phosphocholine glycerophosphohydrolase, EC 3.1.4.2, 3.1.4.46
   H2O + L-alpha-glycerophosphocholine ⇌ H(+) + sn-glycerol 3-phosphate(2-) + choline  (intracellular)
   Genes: Nos7524_3175 or Nos7524_5185

7. CDP-diacylglycerol:sn-glycerol-3-phosphate 3-phosphatidyltransferase, EC 2.7.8.5
   H(+) + CMP + 3-(3-sn-phosphatidyl)-sn-glycerol 1-phosphate ⇌ a CDP-diacylglycerol + sn-glycerol 3-phosphate(2-)  (intracellular)
   Genes: Nos7524_4892

8. CTP:phosphatidate cytidyltransferase, EC 2.7.7.41
   H(+) + diphosphate(3-) + a CDP-diacylglycerol ⇌ H(+) + a 1,2-diacylglycerol-3-phosphate + CTP(3-)  (intracellular)
   Genes: Nos7524_4602

9. ATP:1,2-diacylglycerol 3-phosphotransferase, EC 2.7.1.107
   H(+) + a 1,2-diacylglycerol-3-phosphate + ADP ⇌ ATP + 1,2-diacyl-sn-glycerol  (intracellular)
   Genes: Nos7524_1081

10. 1,2-diacyl-sn-glycerol 3-phosphate phosphohydrolase, EC 3.1.3.4, 3.1.3.81
   1,2-diacyl-sn-glycerol + phosphate ⇌ a 1,2-diacylglycerol-3-phosphate + H2O  (intracellular)
   Genes: Nos7524_1081

11. CTP:1,2-diacyl-sn-glycerol 3-phosphotransferase, EC 2.7.1.174
   H(+) + a 1,2-diacylglycerol-3-phosphate + CDP ⇌ 1,2-diacyl-sn-glycerol + CTP(3-)  (intracellular)
   Genes: Nos7524_1081

Subsystem: Glycerophospholipid metabolism